Fatty acid biosynthesis in Sphingomonas sp. Leaf34
Subsystem of Sphingomonas_sp__Leaf34_SEED_model (roschlec/phdproject), a genome-scale metabolic model of Sphingomonas sp. Leaf34. It holds 28 reactions and 22 genes.
The model file names no subsystems; reactions are grouped by the subsystem or pathway that their identifiers have in BiGG, VMH, KEGG or MetaCyc, so a group may be only a fragment of its pathway.

1. Dodecanoyl acyl carrier protein malonyl CoA C acyltransferasedecarboxylating oxoacyl and enoyl reducing, EC 1.3.1.9, 2.3.1.86
   NADH + 2 H+ + (2E)-Dodecenoyl-[acp] => NAD + Dodecanoyl-ACP  (cytosol_0)
   Genes: fig|1736216.4.peg.3153

2. dodecanoyl acyl carrier protein malonyl acyl carrier protein C acyltransferase decarboxylating, EC 2.3.1.179, 2.3.1.180, 2.3.1.41
   Dodecanoyl-ACP + Malonyl-acyl-carrierprotein- => CO2 + 3-oxotetradecanoyl-acp + ACP  (cytosol_0)
   Genes: fig|1736216.4.peg.3294 and fig|1736216.4.peg.2454

3. 3R 3 Hydroxytetradecanoyl acyl carrier protein NADP oxidoreductase, EC 1.1.1.100, 2.3.1.85, 2.3.1.86
   NADP + HMA <=> NADPH + 3-oxotetradecanoyl-acp  (cytosol_0)
   Genes: fig|1736216.4.peg.1258 or fig|1736216.4.peg.2352 or fig|1736216.4.peg.1492 or fig|1736216.4.peg.2452 or fig|1736216.4.peg.1595 or fig|1736216.4.peg.2020 or fig|1736216.4.peg.2191 or fig|1736216.4.peg.1515 or fig|1736216.4.peg.572 or fig|1736216.4.peg.644 or fig|1736216.4.peg.2192

4. Acyl carrier protein acetyltransferase
   CoA + H+ + hexadecanoyl-acp <=> Palmitoyl-CoA + ACP  (cytosol_0)
   Genes: fig|1736216.4.peg.2450

5. Malonyl CoA acyl carrier protein S malonyltransferase, EC 2.3.1.39, 2.3.1.85, 2.3.1.86
   H+ + Malonyl-CoA + ACP <=> CoA + Malonyl-acyl-carrierprotein-  (cytosol_0)
   Genes: fig|1736216.4.peg.2450

6. butyryl acyl carrier protein malonyl acyl carrier protein C acyltransferase decarboxylating, EC 2.3.1.179, 2.3.1.180, 2.3.1.41
   Butyryl-ACP + Malonyl-acyl-carrierprotein- => CO2 + 3-Oxohexanoyl-[acp] + ACP  (cytosol_0)
   Genes: fig|1736216.4.peg.2454 and fig|1736216.4.peg.3294

7. (3R)-3-Hydroxyhexanoyl-[acyl-carrier-protein]:NADP+ oxidoreductase, EC 1.1.1.100, 2.3.1.85, 2.3.1.86
   NADP + D-3-Hydroxyhexanoyl-[acp] <=> NADPH + 3-Oxohexanoyl-[acp]  (cytosol_0)
   Genes: fig|1736216.4.peg.572 or fig|1736216.4.peg.644 or fig|1736216.4.peg.2192 or fig|1736216.4.peg.2020 or fig|1736216.4.peg.1595 or fig|1736216.4.peg.1515 or fig|1736216.4.peg.2191 or fig|1736216.4.peg.2352 or fig|1736216.4.peg.1492 or fig|1736216.4.peg.2452 or fig|1736216.4.peg.1258

8. fatty-acyl-ACP hydrolase, EC 3.1.2.-, 3.1.2.14
   H2O + Octanoyl-ACP <=> H+ + octanoate + ACP  (cytosol_0)
   Genes: fig|1736216.4.peg.2317

9. acetyl-CoA:[acyl-carrier-protein] S-acetyltransferase, EC 2.3.1.179, 2.3.1.180, 2.3.1.38
   Acetyl-CoA + ACP <=> CoA + Acetyl-ACP  (cytosol_0)
   Genes: fig|1736216.4.peg.3294 and fig|1736216.4.peg.2454

10. Acyl acyl carrier protein malonyl acyl carrier protein C acyltransferase decarboxylating, EC 2.3.1.179, 2.3.1.180, 2.3.1.41
   Malonyl-acyl-carrierprotein- + Acetyl-ACP => CO2 + Acetoacetyl-ACP + ACP  (cytosol_0)
   Genes: fig|1736216.4.peg.2454 and fig|1736216.4.peg.3294

11. (3R)-3-Hydroxybutanoyl-[acyl-carrier protein]:NADP+ oxidoreductase, EC 1.1.1.100, 2.3.1.85, 2.3.1.86
   NADP + (R)-3-Hydroxybutanoyl-[acyl-carrier protein] <=> NADPH + Acetoacetyl-ACP  (cytosol_0)
   Genes: fig|1736216.4.peg.2452 or fig|1736216.4.peg.1492 or fig|1736216.4.peg.2352 or fig|1736216.4.peg.1258 or fig|1736216.4.peg.644 or fig|1736216.4.peg.2192 or fig|1736216.4.peg.572 or fig|1736216.4.peg.2191 or fig|1736216.4.peg.1515 or fig|1736216.4.peg.2020 or fig|1736216.4.peg.1595

12. fatty-acyl-ACP hydrolase, EC 3.1.2.-, 3.1.2.14
   H2O + Decanoyl-ACP <=> H+ + Decanoate + ACP  (cytosol_0)
   Genes: fig|1736216.4.peg.2317

13. hexanoyl acyl carrier protein malonyl acyl carrier protein C acyltransferase decarboxylating, EC 2.3.1.179, 2.3.1.180, 2.3.1.41
   H+ + Hexanoyl-ACP + Malonyl-acyl-carrierprotein- => CO2 + 3-oxooctanoyl-acp + ACP  (cytosol_0)
   Genes: fig|1736216.4.peg.3294 and fig|1736216.4.peg.2454

14. (3R)-3-Hydroxyoctanoyl-[acyl-carrier-protein]:NADP+ oxidoreductase, EC 1.1.1.100, 2.3.1.85, 2.3.1.86
   NADP + (R)-3-Hydroxyoctanoyl-[acyl-carrier protein] <=> NADPH + H+ + 3-oxooctanoyl-acp  (cytosol_0)
   Genes: fig|1736216.4.peg.1258 or fig|1736216.4.peg.2452 or fig|1736216.4.peg.1492 or fig|1736216.4.peg.2352 or fig|1736216.4.peg.2191 or fig|1736216.4.peg.1515 or fig|1736216.4.peg.1595 or fig|1736216.4.peg.2020 or fig|1736216.4.peg.2192 or fig|1736216.4.peg.644 or fig|1736216.4.peg.572

15. Decanoyl acyl carrier protein malonyl acyl carrier protein C acyltransferase decarboxylating, EC 2.3.1.179, 2.3.1.180, 2.3.1.41
   Decanoyl-ACP + Malonyl-acyl-carrierprotein- => CO2 + 3-oxododecanoyl-acp + ACP  (cytosol_0)
   Genes: fig|1736216.4.peg.2454 and fig|1736216.4.peg.3294

16. (3R)-3-Hydroxydodecanoyl-[acyl-carrier-protein]:NADP+ oxidoreductase, EC 1.1.1.100, 2.3.1.85, 2.3.1.86
   NADP + D-3-Hydroxydodecanoyl-[acp] <=> NADPH + 3-oxododecanoyl-acp  (cytosol_0)
   Genes: fig|1736216.4.peg.2352 or fig|1736216.4.peg.2452 or fig|1736216.4.peg.1492 or fig|1736216.4.peg.1258 or fig|1736216.4.peg.644 or fig|1736216.4.peg.2192 or fig|1736216.4.peg.572 or fig|1736216.4.peg.1595 or fig|1736216.4.peg.2020 or fig|1736216.4.peg.1515 or fig|1736216.4.peg.2191

17. Tetradecanoyl acyl carrier protein malonyl acyl carrier protein C acyltransferase decarboxylating, EC 2.3.1.179, 2.3.1.180, 2.3.1.41
   Myristoyl-ACP + Malonyl-acyl-carrierprotein- => CO2 + 3-oxohexadecanoyl-acp + ACP  (cytosol_0)
   Genes: fig|1736216.4.peg.3294 and fig|1736216.4.peg.2454

18. (3R)-3-Hydroxypalmitoyl-[acyl-carrier-protein]:NADP+ oxidoreductase, EC 1.1.1.100, 2.3.1.85, 2.3.1.86
   NADP + R-3-hydroxypalmitoyl-acyl-carrierprotein- <=> NADPH + 3-oxohexadecanoyl-acp  (cytosol_0)
   Genes: fig|1736216.4.peg.2192 or fig|1736216.4.peg.644 or fig|1736216.4.peg.572 or fig|1736216.4.peg.1595 or fig|1736216.4.peg.2020 or fig|1736216.4.peg.1515 or fig|1736216.4.peg.2191 or fig|1736216.4.peg.2352 or fig|1736216.4.peg.2452 or fig|1736216.4.peg.1492 or fig|1736216.4.peg.1258

19. Octanoyl acyl carrier protein malonyl acyl carrier protein C acyltransferase decarboxylating, EC 2.3.1.179, 2.3.1.180, 2.3.1.41
   Octanoyl-ACP + Malonyl-acyl-carrierprotein- => CO2 + 3-oxodecanoyl-acp + ACP  (cytosol_0)
   Genes: fig|1736216.4.peg.3294 and fig|1736216.4.peg.2454

20. (3R)-3-Hydroxydecanoyl-[acyl-carrier-protein]:NADP+ oxidoreductase, EC 1.1.1.100, 2.3.1.85, 2.3.1.86
   NADP + (R)-3-Hydroxydecanoyl-[acyl-carrier protein] <=> NADPH + H+ + 3-oxodecanoyl-acp  (cytosol_0)
   Genes: fig|1736216.4.peg.2452 or fig|1736216.4.peg.1492 or fig|1736216.4.peg.2352 or fig|1736216.4.peg.1258 or fig|1736216.4.peg.2192 or fig|1736216.4.peg.644 or fig|1736216.4.peg.572 or fig|1736216.4.peg.2191 or fig|1736216.4.peg.1515 or fig|1736216.4.peg.1595 or fig|1736216.4.peg.2020

21. Decanoyl acyl carrier protein malonyl CoA C acyltransferasedecarboxylating oxoacyl and enoyl reducing, EC 1.3.1.9, 2.3.1.86
   NADH + 2 H+ + (2E)-Decenoyl-[acp] => NAD + Decanoyl-ACP  (cytosol_0)
   Genes: fig|1736216.4.peg.3153

22. Butyryl acyl carrier protein malonyl CoA C acyltransferasedecarboxylating oxoacyl and enoyl reducing, EC 1.3.1.9, 2.3.1.86
   NADH + 2 H+ + But-2-enoyl-[acyl-carrier protein] => NAD + Butyryl-ACP  (cytosol_0)
   Genes: fig|1736216.4.peg.3153

23. rxn07579, EC 1.3.1.-, 1.3.1.9
   NADH + H+ + (2E)-Octadecenoyl-[acp] <=> NAD + Stearoyl-[acyl-carrier protein]  (cytosol_0)
   Genes: fig|1736216.4.peg.3153

24. Octanoyl acyl carrier protein malonyl CoA C acyltransferasedecarboxylating oxoacyl and enoyl reducing, EC 1.3.1.9, 2.3.1.86
   NADH + H+ + (2E)-Octenoyl-[acp] => NAD + Octanoyl-ACP  (cytosol_0)
   Genes: fig|1736216.4.peg.3153

25. Palmitate:CoA ligase (AMP-forming), EC 6.2.1.3
   ATP + CoA + Palmitate => PPi + AMP + H+ + Palmitoyl-CoA  (cytosol_0)
   Genes: fig|1736216.4.peg.288 or fig|1736216.4.peg.2200 or fig|1736216.4.peg.724 or fig|1736216.4.peg.1893 or fig|1736216.4.peg.1972 or fig|1736216.4.peg.2348

26. Hexadecanoyl acyl carrier protein malonyl CoA C acyltransferasedecarboxylating oxoacyl and enoyl reducing, EC 1.3.1.9, 2.3.1.86
   NADH + H+ + (2E)-Hexadecenoyl-[acp] => NAD + hexadecanoyl-acp  (cytosol_0)
   Genes: fig|1736216.4.peg.3153

27. Tetradecanoyl acyl carrier protein malonyl CoA C acyltransferasedecarboxylating oxoacyl and enoyl reducing, EC 1.3.1.9, 2.3.1.86
   NADH + 2 H+ + (2E)-Tetradecenoyl-[acp] => NAD + Myristoyl-ACP  (cytosol_0)
   Genes: fig|1736216.4.peg.3153

28. Hexanoyl acyl carrier protein malonyl CoA C acyltransferasedecarboxylating oxoacyl and enoyl reducing, EC 1.3.1.9, 2.3.1.86
   NADH + H+ + (2E)-Hexenoyl-[acp] => NAD + Hexanoyl-ACP  (cytosol_0)
   Genes: fig|1736216.4.peg.3153

Genes: fig|1736216.4.peg.2454, fig|1736216.4.peg.3294, fig|1736216.4.peg.3153, fig|1736216.4.peg.2450, fig|1736216.4.peg.2192, fig|1736216.4.peg.644, fig|1736216.4.peg.572, fig|1736216.4.peg.1595, fig|1736216.4.peg.2020, fig|1736216.4.peg.1515, fig|1736216.4.peg.2191, fig|1736216.4.peg.2352, fig|1736216.4.peg.2452, fig|1736216.4.peg.1492, fig|1736216.4.peg.1258, fig|1736216.4.peg.2317, fig|1736216.4.peg.288, fig|1736216.4.peg.2200, fig|1736216.4.peg.724, fig|1736216.4.peg.1893, fig|1736216.4.peg.1972, fig|1736216.4.peg.2348